Metabolic pathways - Methylocystis bryophila (part 5 of 8)
KEGG pathway mbry01100
Organism: Methylocystis bryophila (Prokaryotes > Bacteria > Alphaproteobacteria > Methylocystis)
Projected from a reference pathway through KEGG orthologs, so not all of it need apply to this organism.

Pantothenate biosynthesis, valine/L-aspartate => pantothenate (module M00119, partly present)
Step 3: 2-Dehydropantoate <=> (R)-Pantoate. (R)-Pantoate + NADP+ <=> 2-Dehydropantoate + NADPH + H+ (R02472, EC 1.1.1.169). Catalysed by 2-dehydropantoate 2-reductase: B1812_04030, B1812_21115.
Step 4: New starting compound: L-Aspartate <=> beta-Alanine. Reaction R00489. No gene is listed for this step.
Step 5: (R)-Pantoate + beta-Alanine <=> Pantothenate. ATP + (R)-Pantoate + beta-Alanine <=> AMP + Diphosphate + Pantothenate (R02473, EC 6.3.2.1). Catalysed by pantoate--beta-alanine ligase: B1812_12995.

Assimilatory sulfate reduction, sulfate => H2S (module M00176, partly present)
Step 1: Sulfate <=> Adenylyl sulfate. ATP + Sulfate <=> Diphosphate + Adenylyl sulfate (R00529, EC 2.7.7.4). Catalysed by sulfate adenylyltransferase subunit 1: B1812_19065; sulfate adenylyltransferase subunit 2: B1812_19070.
Step 2: Adenylyl sulfate <=> 3'-Phosphoadenylyl sulfate. ATP + Adenylyl sulfate <=> ADP + 3'-Phosphoadenylyl sulfate (R00509, EC 2.7.1.25). Catalysed by adenylylsulfate kinase: B1812_14625.
Step 3: 3'-Phosphoadenylyl sulfate <=> Sulfite. Thioredoxin + 3'-Phosphoadenylyl sulfate <=> Thioredoxin disulfide + Sulfite + Adenosine 3',5'-bisphosphate (R02021, EC 1.8.4.8). Catalysed by phosphoadenosine phosphosulfate reductase: B1812_19075.
Step 4: Sulfite <=> Hydrogen sulfide. Hydrogen sulfide + 3 NADP+ + 3 H2O <=> Sulfite + 3 NADPH + 3 H+ (R00858, EC 1.8.1.2). Catalysed by sulfite reductase (NADPH) hemoprotein beta-component: B1812_19085.

Ketone body biosynthesis, acetyl-CoA => acetoacetate/3-hydroxybutyrate/acetone (module M00088, partly present)
Step 1: Acetyl-CoA <=> Acetoacetyl-CoA. Reaction R00238 (B1812_02625, B1812_13220, B1812_16415), as in step 1 of module M00373.
Step 2: Acetoacetyl-CoA + Acetyl-CoA <=> (S)-3-Hydroxy-3-methylglutaryl-CoA. Reaction R01978. No gene is listed for this step.
Step 3: (S)-3-Hydroxy-3-methylglutaryl-CoA <=> Acetoacetate + Acetyl-CoA. Reaction R01360 (B1812_16400), as in step 8 of module M00036.
Step 4: Acetoacetate <=> (R)-3-Hydroxybutanoate. (R)-3-Hydroxybutanoate + NAD+ <=> Acetoacetate + NADH + H+ (R01361, EC 1.1.1.30). Catalysed by 3-hydroxybutyrate dehydrogenase: B1812_03960.
Step 5: From the product of step 3: Acetoacetate <=> Acetone. Acetoacetate <=> Acetone + CO2 (R01366, EC 4.1.1.4). Catalysed by acetoacetate decarboxylase: B1812_03945.

Proline metabolism (module M00972, partly present)
Step 1: L-Ornithine <=> L-Glutamate 5-semialdehyde. L-Ornithine + 2-Oxoglutarate <=> L-Glutamate 5-semialdehyde + L-Glutamate (R00667, EC 2.6.1.13). Catalysed by ornithine--oxo-acid transaminase: B1812_08545, B1812_09115, B1812_19785.
Step 2: L-Glutamate 5-semialdehyde <=> (S)-1-Pyrroline-5-carboxylate. L-Glutamate 5-semialdehyde <=> (S)-1-Pyrroline-5-carboxylate + H2O (R03314). Non-enzymatic.
Step 3: (S)-1-Pyrroline-5-carboxylate <=> L-Proline. L-Proline + NAD+ <=> (S)-1-Pyrroline-5-carboxylate + NADH + H+ (R01248, EC 1.5.1.2). Catalysed by pyrroline-5-carboxylate reductase: B1812_21295. Alternatively: Reaction R01251 (B1812_21295), as in step 4 of module M00015.
Step 4: L-Proline <=> (S)-1-Pyrroline-5-carboxylate. Reaction R01253 (B1812_02890), as in step 1 of module M00970.

Adenine ribonucleotide degradation, AMP => Urate (module M00958, partly present)
Step 1: AMP <=> IMP. Reaction R00181. No gene is listed for this step.
Step 2: IMP <=> Inosine. IMP + H2O <=> Inosine + Orthophosphate (R01126, EC 3.1.3.5). Catalysed by 5'/3'-nucleotidase: B1812_00085.
Step 3: From the substrate of step 1: AMP <=> Adenosine. AMP + H2O <=> Adenosine + Orthophosphate (R00183, EC 3.1.3.5). Catalysed by 5'/3'-nucleotidase: B1812_00085.
Step 4: Adenosine <=> Inosine. Adenosine + H2O <=> Inosine + Ammonia (R01560, EC 3.5.4.4). Catalysed by purine-nucleoside/S-methyl-5'-thioadenosine phosphorylase / adenosine deaminase: B1812_15065.
Step 5: Inosine <=> Hypoxanthine. Inosine + Orthophosphate <=> Hypoxanthine + alpha-D-Ribose 1-phosphate (R01863, EC 2.4.2.1). Catalysed by purine-nucleoside/S-methyl-5'-thioadenosine phosphorylase / adenosine deaminase: B1812_15065.
Step 6: Hypoxanthine <=> Xanthine. Reaction R01768 or R01769. No gene is listed for this step.
Step 7: Xanthine <=> Urate. Reaction R02103 or R02107. No gene is listed for this step.

Methanofuran biosynthesis (module M00935, partly present)
Step 1: D-Glyceraldehyde 3-phosphate <=> (5-Formylfuran-3-yl)methyl phosphate. (5-Formylfuran-3-yl)methyl phosphate + Orthophosphate + 2 H2O <=> 2 D-Glyceraldehyde 3-phosphate (R10935, EC 4.2.3.153). Catalysed by (5-formylfuran-3-yl)methyl phosphate synthase: B1812_11155.
Step 2: (5-Formylfuran-3-yl)methyl phosphate <=> [5-(Aminomethyl)furan-3-yl]methyl phosphate. Reaction R11038. No gene is listed for this step.
Step 3: [5-(Aminomethyl)furan-3-yl]methyl phosphate <=> [5-(Aminomethyl)furan-3-yl]methyl diphosphate. [5-(Aminomethyl)furan-3-yl]methyl phosphate + ATP <=> [5-(Aminomethyl)furan-3-yl]methyl diphosphate + ADP (R11039, EC 2.7.4.31). Catalysed by 5-(aminomethyl)-3-furanmethanol phosphate kinase: B1812_11160.
Step 4: New starting compound: L-Tyrosine <=> Tyramine. L-Tyrosine <=> Tyramine + CO2 (R00736, EC 4.1.1.28). Catalysed by aromatic-L-amino-acid/L-tryptophan decarboxylase: B1812_02640.
Step 5: Tyramine <=> gamma-Glutamyltyramine. Reaction R10902. No gene is listed for this step.
Step 6: [5-(Aminomethyl)furan-3-yl]methyl diphosphate + gamma-Glutamyltyramine <=> (4-{4-[2-(gamma-L-Glutamylamino)ethyl]phenoxymethyl}furan-2-yl)methanamine. [5-(Aminomethyl)furan-3-yl]methyl diphosphate + gamma-Glutamyltyramine <=> (4-{4-[2-(gamma-L-Glutamylamino)ethyl]phenoxymethyl}furan-2-yl)methanamine + Diphosphate (R11040, EC 2.5.1.131). Catalysed by (4-(4-[2-(gamma-L-glutamylamino)ethyl]phenoxymethyl)furan-2-yl)methanamine synthase: B1812_17880.

Methionine degradation (module M00035, partly present)
Step 1: L-Methionine <=> S-Adenosyl-L-methionine. Orthophosphate + Diphosphate + S-Adenosyl-L-methionine <=> ATP + L-Methionine + H2O (R00177, EC 2.5.1.6). Catalysed by S-adenosylmethionine synthetase: B1812_01225.
Step 2: S-Adenosyl-L-methionine <=> S-Adenosyl-L-homocysteine. S-Adenosyl-L-methionine + DNA cytosine <=> S-Adenosyl-L-homocysteine + 5-Methylcytosine in DNA (R04858, EC 2.1.1.37). Catalysed by DNA (cytosine-5)-methyltransferase 1: B1812_14255, B1812_16790.
Step 3: S-Adenosyl-L-homocysteine <=> L-Homocysteine. S-Adenosyl-L-homocysteine + H2O <=> Adenosine + L-Homocysteine (R00192, EC 3.13.2.1). Catalysed by adenosylhomocysteinase: B1812_20060.
Step 4: L-Serine + L-Homocysteine <=> L-Cystathionine. Reaction R01290. No gene is listed for this step.

C4-dicarboxylic acid cycle, phosphoenolpyruvate carboxykinase type (module M00170, partly present)
Step 1: Phosphoenolpyruvate <=> Oxaloacetate. Reaction R00345 (B1812_17540, B1812_20705), as in step 6 of module M00346.
Step 2: Oxaloacetate <=> L-Aspartate. L-Aspartate + 2-Oxoglutarate <=> Oxaloacetate + L-Glutamate (R00355, EC 2.6.1.1). Catalysed by aspartate aminotransferase: B1812_18810.
Step 3: L-Aspartate <=> Oxaloacetate. Reaction R00355 (B1812_18810), as in step 2 of module M00170.
Step 4: Oxaloacetate <=> Phosphoenolpyruvate. ATP + Oxaloacetate <=> ADP + Phosphoenolpyruvate + CO2 (R00341, EC 4.1.1.49). Catalysed by phosphoenolpyruvate carboxykinase (ATP): B1812_19060.

Isoleucine biosynthesis, pyruvate => 2-oxobutanoate (module M00535, partly present)
Step 1: Pyruvate <=> (R)-2-Methylmalate. Reaction R07399. No gene is listed for this step.
Step 2: (R)-2-Methylmalate <=> 2-Methylmaleate. (R)-2-Methylmalate <=> 2-Methylmaleate + H2O (R03896, EC 4.2.1.35). Catalysed by 3-isopropylmalate/(R)-2-methylmalate dehydratase large subunit: B1812_10140; 3-isopropylmalate/(R)-2-methylmalate dehydratase small subunit: B1812_12695.
Step 3: 2-Methylmaleate <=> D-erythro-3-Methylmalate. 2-Methylmaleate + H2O <=> D-erythro-3-Methylmalate (R03898, EC 4.2.1.35). Catalysed by 3-isopropylmalate/(R)-2-methylmalate dehydratase large subunit: B1812_10140; 3-isopropylmalate/(R)-2-methylmalate dehydratase small subunit: B1812_12695.
Step 4: D-erythro-3-Methylmalate <=> 2-Oxobutanoate. 2-Oxobutanoate + CO2 + NADH + H+ <=> D-erythro-3-Methylmalate + NAD+ (R00994, EC 1.1.1.85). Catalysed by 3-isopropylmalate dehydrogenase: B1812_12315.

Guanine ribonucleotide degradation, GMP => Urate (module M00959, partly present)
Step 1: GMP <=> Guanosine. GMP + H2O <=> Guanosine + Orthophosphate (R01227, EC 3.1.3.5). Catalysed by 5'/3'-nucleotidase: B1812_00085.
Step 2: Guanosine <=> Guanine. Guanosine + Orthophosphate <=> Guanine + alpha-D-Ribose 1-phosphate (R02147, EC 2.4.2.1). Catalysed by purine-nucleoside/S-methyl-5'-thioadenosine phosphorylase / adenosine deaminase: B1812_15065.
Step 3: Guanine <=> Xanthine. Guanine + H2O <=> Xanthine + Ammonia (R01676, EC 3.5.4.3). Catalysed by guanine deaminase: B1812_18150.
Step 4: Xanthine <=> Urate. Reaction R02103 or R02107. No gene is listed for this step.

Thiamine salvage pathway, HMP/HET => TMP (module M00899, partly present)
Step 1: 5-(2-Hydroxyethyl)-4-methylthiazole <=> 4-Methyl-5-(2-phosphooxyethyl)thiazole. Reaction R04448. No gene is listed for this step.
Step 2: New starting compound: 4-Amino-5-hydroxymethyl-2-methylpyrimidine <=> 4-Amino-2-methyl-5-(phosphooxymethyl)pyrimidine. ATP + 4-Amino-5-hydroxymethyl-2-methylpyrimidine <=> ADP + 4-Amino-2-methyl-5-(phosphooxymethyl)pyrimidine (R03471, EC 2.7.1.49). Catalysed by hydroxymethylpyrimidine/phosphomethylpyrimidine kinase: B1812_13170.
Step 3: 4-Amino-2-methyl-5-(phosphooxymethyl)pyrimidine <=> 4-Amino-5-hydroxymethyl-2-methylpyrimidine diphosphate. Reaction R04509 (B1812_13170), as in step 7 of module M00895.
Step 4: 4-Amino-5-hydroxymethyl-2-methylpyrimidine diphosphate + 4-Methyl-5-(2-phosphooxyethyl)thiazole <=> Thiamin monophosphate. 4-Amino-5-hydroxymethyl-2-methylpyrimidine diphosphate + 4-Methyl-5-(2-phosphooxyethyl)thiazole <=> Diphosphate + Thiamin monophosphate (R03223, EC 2.5.1.3). Catalysed by thiamine-phosphate pyrophosphorylase: B1812_05265, B1812_13180.

UDP-MurNAc biosynthesis, anhMurNAc => UDP-MurNAc (module M00996, partly present)
Step 1: 1,6-Anhydro-N-acetyl-beta-muramate <=> N-Acetylmuramic acid 6-phosphate. ATP + 1,6-Anhydro-N-acetyl-beta-muramate + H2O <=> ADP + N-Acetylmuramic acid 6-phosphate (R12755, EC 2.7.1.170). Catalysed by anhydro-N-acetylmuramic acid kinase: B1812_00070.
Step 2: N-Acetylmuramic acid 6-phosphate <=> N-Acetylmuramate. Reaction R11785. No gene is listed for this step.
Step 3: N-Acetylmuramate <=> N-Acetylmuramic acid alpha-1-phosphate. N-Acetylmuramate + ATP <=> N-Acetylmuramic acid alpha-1-phosphate + ADP (R11024, EC 2.7.1.221). Catalysed by N-acetylmuramate 1-kinase: B1812_18535.
Step 4: N-Acetylmuramic acid alpha-1-phosphate <=> UDP-N-acetylmuramate. N-Acetylmuramic acid alpha-1-phosphate + UTP <=> UDP-N-acetylmuramate + Diphosphate (R11025, EC 2.7.7.99). Catalysed by N-acetyl-alpha-D-muramate 1-phosphate uridylyltransferase: B1812_18530.

C10-C20 isoprenoid biosynthesis, bacteria (module M00364, partly present)
Step 1: Dimethylallyl diphosphate + Isopentenyl diphosphate <=> Geranyl diphosphate. Dimethylallyl diphosphate + Isopentenyl diphosphate <=> Diphosphate + Geranyl diphosphate (R01658, EC 2.5.1.1). Catalysed by farnesyl diphosphate synthase: B1812_03100.
Step 2: Geranyl diphosphate + Isopentenyl diphosphate <=> trans,trans-Farnesyl diphosphate. Geranyl diphosphate + Isopentenyl diphosphate <=> Diphosphate + trans,trans-Farnesyl diphosphate (R02003, EC 2.5.1.10). Catalysed by farnesyl diphosphate synthase: B1812_03100.
Step 3: trans,trans-Farnesyl diphosphate + Isopentenyl diphosphate <=> Geranylgeranyl diphosphate. Reaction R02061. No gene is listed for this step.

GABA biosynthesis, eukaryotes, putrescine => GABA (module M00135, partly present)
Step 1: Putrescine <=> N-Acetylputrescine. Reaction R01156. No gene is listed for this step.
Step 2: N-Acetylputrescine <=> N4-Acetylaminobutanal. N-Acetylputrescine + H2O + Oxygen <=> N4-Acetylaminobutanal + Ammonia + Hydrogen peroxide (R04025, EC 1.4.3.4). Catalysed by monoamine oxidase: B1812_02235, B1812_08060.
Step 3: N4-Acetylaminobutanal <=> 4-Acetamidobutanoate. N4-Acetylaminobutanal + NAD+ + H2O <=> 4-Acetamidobutanoate + NADH + H+ (R05050, EC 1.2.1.3). Catalysed by aldehyde dehydrogenase (NAD+): B1812_01610.
Step 4: 4-Acetamidobutanoate <=> 4-Aminobutanoate. Reaction R01987. No gene is listed for this step.

GDP-DDmanHep biosynthesis, sedoheptulose-7P => GDP-DDmanHep (module M01028, partly present)
Step 1: Sedoheptulose 7-phosphate <=> D-glycero-alpha-D-manno-Heptose 7-phosphate (R09769, EC 5.3.1.28). Catalysed by D-sedoheptulose 7-phosphate isomerase: B1812_08920, B1812_21425.
Step 2: D-glycero-alpha-D-manno-Heptose 7-phosphate <=> D-glycero-alpha-D-manno-Heptose 1,7-bisphosphate. Reaction R09770. No gene is listed for this step.
Step 3: D-glycero-alpha-D-manno-Heptose 1,7-bisphosphate <=> D-glycero-alpha-D-manno-Heptose 1-phosphate. D-glycero-alpha-D-manno-Heptose 1,7-bisphosphate + H2O <=> D-glycero-alpha-D-manno-Heptose 1-phosphate + Orthophosphate (R09771, EC 3.1.3.83). Catalysed by D-glycero-D-manno-heptose 1,7-bisphosphate phosphatase: B1812_17365.
Step 4: D-glycero-alpha-D-manno-Heptose 1-phosphate <=> GDP-D-glycero-alpha-D-manno-heptose. Reaction R09772. No gene is listed for this step.

Dimethylsulfoniopropionate (DMSP) degradation, demethylation pathway, DMSP => methanethiol (module M00990, partly present)
Step 1: S,S-Dimethyl-beta-propiothetin <=> 3-(Methylthio)propanoate. Reaction R10333. No gene is listed for this step.
Step 2: 3-(Methylthio)propanoate <=> 3-(Methylthio)propanoyl-CoA. ATP + 3-(Methylthio)propanoate + CoA <=> AMP + Diphosphate + 3-(Methylthio)propanoyl-CoA (R10820, EC 6.2.1.44). Catalysed by 3-(methylthio)propionyl---CoA ligase: B1812_19345.
Step 3: 3-(Methylthio)propanoyl-CoA <=> 3-(Methylthio)acryloyl-CoA. 3-(Methylthio)propanoyl-CoA + Acceptor <=> 3-(Methylthio)acryloyl-CoA + Reduced acceptor (R11130, EC 1.3.99.41). Catalysed by 3-(methylsulfanyl)propanoyl-CoA dehydrogenase: B1812_02715, B1812_13215.
Step 4: 3-(Methylthio)acryloyl-CoA <=> Methanethiol + Acetaldehyde. Reaction R10936. No gene is listed for this step.

Further reactions
  trans-Hexadec-2-enoyl-CoA <=> (S)-3-Hydroxyhexadecanoyl-CoA. (S)-3-Hydroxyhexadecanoyl-CoA <=> trans-Hexadec-2-enoyl-CoA + H2O (R04738, EC 4.2.1.17). Catalysed by enoyl-CoA hydratase: B1812_05275; 3-hydroxyacyl-CoA dehydrogenase / enoyl-CoA hydratase / 3-hydroxybutyryl-CoA epimerase: B1812_13225.
  (S)-3-Hydroxyhexadecanoyl-CoA <=> 3-Oxopalmitoyl-CoA. (S)-3-Hydroxyhexadecanoyl-CoA + NAD+ <=> 3-Oxopalmitoyl-CoA + NADH + H+ (R04737, EC 1.1.1.35). Catalysed by 3-hydroxyacyl-CoA dehydrogenase / enoyl-CoA hydratase / 3-hydroxybutyryl-CoA epimerase: B1812_13225.
  trans-Tetradec-2-enoyl-CoA <=> (S)-3-Hydroxytetradecanoyl-CoA. (S)-3-Hydroxytetradecanoyl-CoA <=> trans-Tetradec-2-enoyl-CoA + H2O (R04740, EC 4.2.1.17). Catalysed by enoyl-CoA hydratase: B1812_05275; 3-hydroxyacyl-CoA dehydrogenase / enoyl-CoA hydratase / 3-hydroxybutyryl-CoA epimerase: B1812_13225.
  (S)-3-Hydroxytetradecanoyl-CoA <=> 3-Oxotetradecanoyl-CoA. (S)-3-Hydroxytetradecanoyl-CoA + NAD+ <=> 3-Oxotetradecanoyl-CoA + NADH (R04739, EC 1.1.1.35). Catalysed by 3-hydroxyacyl-CoA dehydrogenase / enoyl-CoA hydratase / 3-hydroxybutyryl-CoA epimerase: B1812_13225.
  2-trans-Dodecenoyl-CoA <=> (S)-3-Hydroxydodecanoyl-CoA. (S)-3-Hydroxydodecanoyl-CoA <=> 2-trans-Dodecenoyl-CoA + H2O (R04170, EC 4.2.1.17). Catalysed by enoyl-CoA hydratase: B1812_05275; 3-hydroxyacyl-CoA dehydrogenase / enoyl-CoA hydratase / 3-hydroxybutyryl-CoA epimerase: B1812_13225.
  (S)-3-Hydroxydodecanoyl-CoA <=> 3-Oxododecanoyl-CoA. (S)-3-Hydroxydodecanoyl-CoA + NAD+ <=> 3-Oxododecanoyl-CoA + NADH + H+ (R04741, EC 1.1.1.35). Catalysed by 3-hydroxyacyl-CoA dehydrogenase / enoyl-CoA hydratase / 3-hydroxybutyryl-CoA epimerase: B1812_13225.
  trans-Dec-2-enoyl-CoA <=> (S)-Hydroxydecanoyl-CoA. (S)-Hydroxydecanoyl-CoA <=> trans-Dec-2-enoyl-CoA + H2O (R04744, EC 4.2.1.17). Catalysed by enoyl-CoA hydratase: B1812_05275; 3-hydroxyacyl-CoA dehydrogenase / enoyl-CoA hydratase / 3-hydroxybutyryl-CoA epimerase: B1812_13225.
  trans-Oct-2-enoyl-CoA <=> (S)-3-Hydroxyoctanoyl-CoA. (S)-3-Hydroxyoctanoyl-CoA <=> trans-Oct-2-enoyl-CoA + H2O (R04746, EC 4.2.1.17). Catalysed by enoyl-CoA hydratase: B1812_05275; 3-hydroxyacyl-CoA dehydrogenase / enoyl-CoA hydratase / 3-hydroxybutyryl-CoA epimerase: B1812_13225.
  (S)-3-Hydroxyoctanoyl-CoA <=> 3-Oxooctanoyl-CoA. (S)-3-Hydroxyoctanoyl-CoA + NAD+ <=> 3-Oxooctanoyl-CoA + NADH + H+ (R04745, EC 1.1.1.35). Catalysed by 3-hydroxyacyl-CoA dehydrogenase / enoyl-CoA hydratase / 3-hydroxybutyryl-CoA epimerase: B1812_13225.
  trans-Hex-2-enoyl-CoA <=> (S)-Hydroxyhexanoyl-CoA. (S)-Hydroxyhexanoyl-CoA <=> trans-Hex-2-enoyl-CoA + H2O (R04749, EC 4.2.1.17). Catalysed by enoyl-CoA hydratase: B1812_05275; 3-hydroxyacyl-CoA dehydrogenase / enoyl-CoA hydratase / 3-hydroxybutyryl-CoA epimerase: B1812_13225.
  (S)-Hydroxyhexanoyl-CoA <=> 3-Oxohexanoyl-CoA. (S)-Hydroxyhexanoyl-CoA + NAD+ <=> 3-Oxohexanoyl-CoA + NADH + H+ (R04748, EC 1.1.1.35). Catalysed by 3-hydroxyacyl-CoA dehydrogenase / enoyl-CoA hydratase / 3-hydroxybutyryl-CoA epimerase: B1812_13225.
  3-Oxohexanoyl-CoA <=> Butanoyl-CoA + Acetyl-CoA. Acetyl-CoA + Butanoyl-CoA <=> CoA + 3-Oxohexanoyl-CoA (R01177, EC 2.3.1.9). Catalysed by acetyl-CoA C-acetyltransferase: B1812_02625, B1812_13220, B1812_16415.
  Crotonoyl-CoA <=> (S)-3-Hydroxybutanoyl-CoA. (S)-3-Hydroxybutanoyl-CoA <=> Crotonoyl-CoA + H2O (R03026, EC 4.2.1.17). Catalysed by enoyl-CoA hydratase: B1812_05275; 3-hydroxyacyl-CoA dehydrogenase / enoyl-CoA hydratase / 3-hydroxybutyryl-CoA epimerase: B1812_13225.
  (S)-3-Hydroxybutanoyl-CoA <=> Acetoacetyl-CoA. (S)-3-Hydroxybutanoyl-CoA + NAD+ <=> Acetoacetyl-CoA + NADH + H+ (R01975, EC 1.1.1.35). Catalysed by 3-hydroxyacyl-CoA dehydrogenase / enoyl-CoA hydratase / 3-hydroxybutyryl-CoA epimerase: B1812_13225.
  2-Hydroxymuconate <=> gamma-Oxalocrotonate (R03966, EC 5.3.2.6). Catalysed by 4-oxalocrotonate tautomerase: B1812_10660.
  2-Hydroxy-5-methyl-cis,cis-muconate <=> 2-Oxo-5-methyl-cis-muconate (R05389, EC 5.3.2.6). Catalysed by 4-oxalocrotonate tautomerase: B1812_10660.
  Pyruvate <=> Phosphoenolpyruvate. ATP + Pyruvate + H2O <=> AMP + Phosphoenolpyruvate + Orthophosphate (R00199, EC 2.7.9.2). Catalysed by pyruvate, water dikinase: B1812_18215.
  2-Oxoglutarate + Acetyl-CoA <=> (R)-2-Hydroxybutane-1,2,4-tricarboxylate. Acetyl-CoA + H2O + 2-Oxoglutarate <=> (R)-2-Hydroxybutane-1,2,4-tricarboxylate + CoA (R00271, EC 2.3.3.14). Catalysed by homocitrate synthase NifV: B1812_07905.
  2-Oxoglutarate <=> L-Glutamate. L-Glutamate + NADP+ + H2O <=> 2-Oxoglutarate + Ammonia + NADPH + H+ (R00248, EC 1.4.1.13). Catalysed by glutamate synthase (NADPH) small chain: gltD (B1812_18715).
  5'-Methylthioadenosine <=> S-Methyl-5-thio-D-ribose 1-phosphate. 5'-Methylthioadenosine + Orthophosphate <=> Adenine + S-Methyl-5-thio-D-ribose 1-phosphate (R01402, EC 2.4.2.28). Catalysed by 5'-methylthioadenosine phosphorylase: B1812_10740; purine-nucleoside/S-methyl-5'-thioadenosine phosphorylase / adenosine deaminase: B1812_15065.
  S-Methyl-5-thio-D-ribose 1-phosphate <=> S-Methyl-5-thio-D-ribulose 1-phosphate (R04420, EC 5.3.1.23). Catalysed by methylthioribose-1-phosphate isomerase: B1812_01605.
  2,3-Diketo-5-methylthiopentyl-1-phosphate <=> 1,2-Dihydroxy-5-(methylthio)pent-1-en-3-one. 2,3-Diketo-5-methylthiopentyl-1-phosphate + H2O <=> 1,2-Dihydroxy-5-(methylthio)pent-1-en-3-one + Orthophosphate (R07395, EC 3.1.3.77). Catalysed by enolase-phosphatase E1: B1812_21150.
  Geranylgeranyl diphosphate <=> Prephytoene diphosphate. 2 Geranylgeranyl diphosphate <=> Diphosphate + Prephytoene diphosphate (R02065, EC 2.5.1.32). Catalysed by 15-cis-phytoene synthase: B1812_03615.
  Prephytoene diphosphate <=> 15-cis-Phytoene. Prephytoene diphosphate <=> Diphosphate + 15-cis-Phytoene (R04218, EC 2.5.1.32). Catalysed by 15-cis-phytoene synthase: B1812_03615.
  5-Oxopentanoate <=> Glutarate. 5-Oxopentanoate + NAD+ + H2O <=> Glutarate + NADH + H+ (R02401, EC 1.2.1.20). Catalysed by succinate-semialdehyde dehydrogenase / glutarate-semialdehyde dehydrogenase: gabD (B1812_10935).
  D-Lysine <=> 6-Amino-2-oxohexanoate (R13034). Catalysed by D-lysine oxidase: B1812_04150.
  L-2-Aminoadipate 6-semialdehyde <=> L-2-Aminoadipate (R13037). Catalysed by L-aminoadipate-semialdehyde dehydrogenase: B1812_09120.
  2-Oxoadipate <=> (R)-2-Hydroxyglutarate. 2-Oxoadipate + Oxygen <=> (R)-2-Hydroxyglutarate + CO2 (R13011, EC 1.13.11.93). Catalysed by 2-oxoadipate dioxygenase/decarboxylase: B1812_09125.
  2-Phosphoglycolate <=> Glycolate. 2-Phosphoglycolate + H2O <=> Glycolate + Orthophosphate (R01334, EC 3.1.3.18). Catalysed by phosphoglycolate phosphatase: B1812_12075, B1812_13350.
  Glycolate + Oxygen <=> Glyoxylate + Hydrogen peroxide (R00475, EC 1.1.3.15). Catalysed by glycolate dehydrogenase FAD-linked subunit: B1812_02130; glycolate dehydrogenase FAD-binding subunit: B1812_02125; glycolate dehydrogenase iron-sulfur subunit: B1812_02120.
  Glyoxylate + L-Glutamate <=> 2-Oxoglutarate + Glycine. Glycine + 2-Oxoglutarate <=> Glyoxylate + L-Glutamate (R00372, EC 2.6.1.44). Catalysed by alanine-glyoxylate transaminase / serine-glyoxylate transaminase / serine-pyruvate transaminase: B1812_17505.
  Glyoxylate <=> Glycine. L-Alanine + Glyoxylate <=> Pyruvate + Glycine (R00369, EC 2.6.1.44). Catalysed by alanine-glyoxylate transaminase / serine-glyoxylate transaminase / serine-pyruvate transaminase: B1812_17505.
  Demethylmenaquinol <=> Menaquinol. Demethylmenaquinol + S-Adenosyl-L-methionine <=> Menaquinol + S-Adenosyl-L-homocysteine (R09736, EC 2.1.1.163). Catalysed by demethylmenaquinone methyltransferase / 2-methoxy-6-polyprenyl-1,4-benzoquinol methylase: B1812_01480.
  5-Carboxy-2-pentenoyl-CoA <=> (3S)-3-Hydroxyadipyl-CoA. 5-Carboxy-2-pentenoyl-CoA + H2O <=> (3S)-3-Hydroxyadipyl-CoA (R06942, EC 4.2.1.17). Catalysed by enoyl-CoA hydratase: B1812_05275; 3-hydroxyacyl-CoA dehydrogenase / enoyl-CoA hydratase / 3-hydroxybutyryl-CoA epimerase: B1812_13225.
  (3S)-3-Hydroxyadipyl-CoA <=> 3-Oxoadipyl-CoA. (3S)-3-Hydroxyadipyl-CoA + NAD+ <=> 3-Oxoadipyl-CoA + NADH + H+ (R06941, EC 1.1.1.157, 1.1.1.35). Catalysed by 3-hydroxybutyryl-CoA dehydrogenase: B1812_04170, B1812_19425; 3-hydroxyacyl-CoA dehydrogenase / enoyl-CoA hydratase / 3-hydroxybutyryl-CoA epimerase: B1812_13225.
  Coproporphyrin III <=> Fe-coproporphyrin III. Fe-coproporphyrin III + 2 H+ <=> Coproporphyrin III + Fe2+ (R11329, EC 4.99.1.9). Catalysed by protoporphyrin/coproporphyrin ferrochelatase: B1812_13955.
  L-Tryptophan <=> L-Formylkynurenine. L-Tryptophan + Oxygen <=> L-Formylkynurenine (R00678, EC 1.13.11.52). Catalysed by indoleamine 2,3-dioxygenase: B1812_07760.
  (Z)-But-2-ene-1,2,3-tricarboxylate <=> (2S,3R)-3-Hydroxybutane-1,2,3-tricarboxylate. (2S,3R)-3-Hydroxybutane-1,2,3-tricarboxylate <=> (Z)-But-2-ene-1,2,3-tricarboxylate + H2O (R04425, EC 4.2.1.99). Catalysed by aconitate hydratase A / 2-methylisocitrate dehydratase: B1812_09145, B1812_09255.
  CO2 <=> Formylmethanofuran. Formylmethanofuran + 2 Oxidized ferredoxin + H2O <=> Methanofuran + 2 Reduced ferredoxin + CO2 + 2 H+ (R03015, EC 1.2.7.12). Catalysed by formylmethanofuran dehydrogenase subunit A: B1812_13890, B1812_16140; formylmethanofuran dehydrogenase subunit B: B1812_16135; formylmethanofuran dehydrogenase subunit C: B1812_16150.
  Formylmethanofuran <=> 5-Formyl-5,6,7,8-tetrahydromethanopterin. Formylmethanofuran + 5,6,7,8-Tetrahydromethanopterin <=> Methanofuran + 5-Formyl-5,6,7,8-tetrahydromethanopterin (R03390, EC 2.3.1.101). Catalysed by formylmethanofuran--tetrahydromethanopterin N-formyltransferase: B1812_16145.
  5-Formyl-5,6,7,8-tetrahydromethanopterin <=> 5,10-Methenyltetrahydromethanopterin. 5,10-Methenyltetrahydromethanopterin + H2O <=> 5-Formyl-5,6,7,8-tetrahydromethanopterin + H+ (R03464, EC 3.5.4.27). Catalysed by methenyltetrahydromethanopterin cyclohydrolase: B1812_02320.
  Glycine <=> 5-Aminolevulinate. Succinyl-CoA + Glycine <=> 5-Aminolevulinate + CoA + CO2 (R00830, EC 2.3.1.37). Catalysed by 5-aminolevulinate synthase: B1812_05585, B1812_20730.
  Sirohydrochlorin <=> Siroheme. Siroheme + 2 H+ <=> Fe2+ + Sirohydrochlorin (R02864, EC 4.99.1.4). Catalysed by uroporphyrin-III C-methyltransferase / precorrin-2 dehydrogenase / sirohydrochlorin ferrochelatase: B1812_08875.
  N-Acetyl-L-citrulline <=> L-Citrulline. N-Acetyl-L-citrulline + H2O <=> Acetate + L-Citrulline (R09107, EC 3.5.1.16). Catalysed by acetylornithine deacetylase: B1812_11020.
  Anthraniloyl-CoA <=> 2-Methylquinolin-4-ol. Anthraniloyl-CoA + 2 Malonyl-CoA <=> 2-Methylquinolin-4-ol + 3 CO2 + 3 CoA (R12049, EC 2.3.1.-). Catalysed by acyl carrier protein: B1812_09695, B1812_14815.
  Indoleglycerol phosphate <=> Indole. Indoleglycerol phosphate <=> Indole + D-Glyceraldehyde 3-phosphate (R02340, EC 4.2.1.20). Catalysed by tryptophan synthase alpha chain: B1812_11140; tryptophan synthase beta chain: B1812_10510.
  Nitrogen <=> Ammonia. 16 ATP + Nitrogen + 8 Reduced ferredoxin + 8 H+ + 16 H2O <=> 16 Orthophosphate + 16 ADP + 8 Oxidized ferredoxin + 2 Ammonia + Hydrogen (R05185, EC 1.18.6.1). Catalysed by nitrogenase molybdenum-iron protein alpha chain: B1812_08120; nitrogenase iron protein NifH: B1812_06620, B1812_07920, B1812_08125; nitrogenase molybdenum-iron protein beta chain: B1812_08115.
  Nitrogen <=> Ammonia. 12 Reduced ferredoxin + 12 H+ + Nitrogen + 40 ATP + 40 H2O <=> 12 Oxidized ferredoxin + 3 Hydrogen + 2 Ammonia + 40 ADP + 40 Orthophosphate (R12084, EC 1.18.6.2). Catalysed by vanadium-dependent nitrogenase alpha chain: B1812_06630; vanadium-dependent nitrogenase beta chain: B1812_06640; vanadium nitrogenase delta subunit: B1812_06635.
  Ammonia <=> Hydroxylamine. Ammonia + Oxygen + Ubiquinol <=> Hydroxylamine + H2O + Ubiquinone (R00148, EC 1.14.99.39). Catalysed by methane/ammonia monooxygenase subunit B: B1812_00560, B1812_13470, B1812_14780, B1812_18685; methane/ammonia monooxygenase subunit C: B1812_00555, B1812_06380, B1812_12550, B1812_13455, B1812_14770, B1812_18675.
  Acetate <=> Acetyl-CoA. ATP + Acetate + CoA <=> AMP + Diphosphate + Acetyl-CoA (R00235, EC 6.2.1.1). Catalysed by acetyl-CoA synthetase: B1812_11570.
  5,10-Methylenetetrahydrofolate <=> 5-Methyltetrahydrofolate. 5-Methyltetrahydrofolate + NAD+ <=> 5,10-Methylenetetrahydrofolate + NADH + H+ (R07168, EC 1.5.1.54). Catalysed by methylenetetrahydrofolate reductase (NADH): B1812_03985.
  L-4-Hydroxyphenylglycine + L-Arginine + L-Serine <=> Nocardicin G. 5 ATP + 3 L-4-Hydroxyphenylglycine + L-Arginine + L-Serine + H2O <=> 5 AMP + 5 Diphosphate + Nocardicin G + L-4-Hydroxyphenylglycyl-L-arginine (R10880). Catalysed by MbtH protein: B1812_21600.
  L-Tryptophan <=> Tryptamine. L-Tryptophan <=> Tryptamine + CO2 (R00685, EC 4.1.1.105, 4.1.1.28). Catalysed by aromatic-L-amino-acid/L-tryptophan decarboxylase: B1812_02640.
  2-trans,6-trans-Farnesal <=> Farnesoic acid. 2-trans,6-trans-Farnesal + NAD+ + H2O <=> Farnesoic acid + NADH + H+ (R08146, EC 1.2.1.3). Catalysed by aldehyde dehydrogenase (NAD+): B1812_01610.
  7,8-Dihydroneopterin 3'-triphosphate <=> 6-Pyruvoyltetrahydropterin. 7,8-Dihydroneopterin 3'-triphosphate <=> 6-Pyruvoyltetrahydropterin + Triphosphate (R04286, EC 4.2.3.12). Catalysed by 6-pyruvoyltetrahydropterin/6-carboxytetrahydropterin synthase: B1812_03820.
  3,4-Dehydrorhodopin <=> Anhydrorhodovibrin. 3,4-Dehydrorhodopin + S-Adenosyl-L-methionine <=> Anhydrorhodovibrin + S-Adenosyl-L-homocysteine (R07521, EC 2.1.1.210). Catalysed by demethylspheroidene O-methyltransferase: B1812_02310.
  Hydroxyspirilloxanthin <=> Spirilloxanthin. Hydroxyspirilloxanthin + S-Adenosyl-L-methionine <=> Spirilloxanthin + S-Adenosyl-L-homocysteine (R07524, EC 2.1.1.210). Catalysed by demethylspheroidene O-methyltransferase: B1812_02310.
  (2R)-3-Sulfolactate <=> 3-Sulfopyruvate. (2R)-3-Sulfolactate + NAD+ <=> 3-Sulfopyruvate + NADH + H+ (R07136, EC 1.1.1.37). Catalysed by malate dehydrogenase: B1812_20510.
  L-Aspartate 4-semialdehyde <=> L-2,4-Diaminobutanoate. L-Glutamate + L-Aspartate 4-semialdehyde <=> 2-Oxoglutarate + L-2,4-Diaminobutanoate (R06977, EC 2.6.1.76). Catalysed by diaminobutyrate-2-oxoglutarate transaminase: B1812_21605.
  3-Oxopropanoate <=> Acetyl-CoA. 3-Oxopropanoate + CoA + NAD+ <=> Acetyl-CoA + CO2 + NADH + H+ (R00705, EC 1.2.1.18, 1.2.1.27). Catalysed by malonate-semialdehyde dehydrogenase (acetylating) / methylmalonate-semialdehyde dehydrogenase: B1812_16345.
  3-Oxopropanoate <=> Acetyl-CoA. 3-Oxopropanoate + CoA + NADP+ <=> Acetyl-CoA + CO2 + NADPH + H+ (R00706, EC 1.2.1.18). Catalysed by malonate-semialdehyde dehydrogenase (acetylating) / methylmalonate-semialdehyde dehydrogenase: B1812_16345.
  Dihydroceramide <=> N-Acylsphingosine. Dihydroceramide + 2 Ferrocytochrome b5 + Oxygen + 2 H+ <=> N-Acylsphingosine + 2 Ferricytochrome b5 + 2 H2O (R06519, EC 1.14.19.17). Catalysed by sphingolipid 4-desaturase/C4-monooxygenase: B1812_10565.
  3-Aminopropanal <=> beta-Alanine. 3-Aminopropanal + NAD+ + H2O <=> beta-Alanine + NADH + H+ (R00904, EC 1.2.1.3). Catalysed by aldehyde dehydrogenase (NAD+): B1812_01610.
  8-Amino-7-(carboxyamino)nonanoate <=> Dethiobiotin. 8-Amino-7-(carboxyamino)nonanoate + ATP <=> Dethiobiotin + ADP + Orthophosphate (R12934, EC 6.3.3.3). Catalysed by dethiobiotin synthetase: B1812_14725.
  D-Glucose 1-phosphate <=> CDP-glucose. CTP + D-Glucose 1-phosphate <=> Diphosphate + CDP-glucose (R00956, EC 2.7.7.33). Catalysed by glucose-1-phosphate cytidylyltransferase: B1812_08400.
